A KEGG organism pathway
Organism: Sphingopyxis alaskensis (Prokaryotes > Bacteria > Alphaproteobacteria > Sphingopyxis)
Projected from a reference pathway through KEGG orthologs, so not all of it need apply to this organism.

[Reaction sequence 1]
(1) Nitrate => Nitrite. Nitrite + Acceptor + H2O <=> Nitrate + Reduced acceptor (R00798, EC 1.7.99.-). Catalysed by assimilatory nitrate reductase catalytic subunit: Sala_1268.
(2) Nitrite => Ammonia. Ammonia + 3 NAD+ + 2 H2O <=> Nitrite + 3 NADH + 3 H+ (R00787, EC 1.7.1.4). Catalysed by nitrite reductase [NAD(P)H] small subunit: Sala_1267; nitrite reductase [NAD(P)H] large subunit: Sala_1266. Alternatively: Ammonia + 3 NADP+ + 2 H2O <=> Nitrite + 3 NADPH + 3 H+ (R00789, EC 1.7.1.4). Catalysed by nitrite reductase [NAD(P)H] small subunit: Sala_1267; nitrite reductase [NAD(P)H] large subunit: Sala_1266.

The pathway described above: Nitrogen cycle - Sphingopyxis alaskensis
KEGG pathway sal01310
Class: Pathway map

[Modules complete in this genome]
Assimilatory nitrate reduction, nitrate => ammonia (M00531)
